Transport, Inner Membrane in Escherichia coli (genome 562.16328) (part 1 of 3)
Subsystem of BiGGr 562_16328, a genome-scale metabolic model of Escherichia coli (genome 562.16328). It holds 365 reactions and 282 genes.
The model file names no subsystems; reactions are grouped by the subsystem or pathway that their identifiers have in BiGG, VMH, KEGG or MetaCyc, so a group may be only a fragment of its pathway.

- phosphonatoenolpyruvate [cytosol] + sucrose [periplasm] => pyruvate [cytosol] + sucrose 6(F)-phosphate(2-) [cytosol]. sucrose transport via PEP:Pyr  (periplasm), encoded by HMEHKHHG_01698 and HMEHKHHG_01700 and HMEHKHHG_01699 and HMEHKHHG_01687.
- hydron [periplasm] + pyruvate [periplasm] <=> hydron [cytosol] + pyruvate [cytosol]. pyruvate reversible transport via proton symport (periplasm), no gene assigned.
- 2-oxoglutarate(2-) [periplasm] + hydron [periplasm] <=> 2-oxoglutarate(2-) [cytosol] + hydron [cytosol]. 2-oxoglutarate reversible transport via symport (periplasm), encoded by HMEHKHHG_01420.
- hydron [periplasm] + L-tryptophan zwitterion [periplasm] <=> hydron [cytosol] + L-tryptophan zwitterion [cytosol]. L-tryptophan reversible transport via proton symport (periplasm), encoded by HMEHKHHG_00696 or HMEHKHHG_00075 or HMEHKHHG_04596.
- hydron [periplasm] + L-tyrosine [periplasm] <=> hydron [cytosol] + L-tyrosine [cytosol]. L-tyrosine reversible transport via proton symport (periplasm), encoded by HMEHKHHG_02329 or HMEHKHHG_04596.
- aldehydo-L-arabinose [periplasm] + hydron [periplasm] <=> aldehydo-L-arabinose [cytosol] + hydron [cytosol]. L-arabinose transport via proton symport (periplasm), encoded by HMEHKHHG_01190.
- aldehydo-L-arabinose [cytosol] + hydron [periplasm] => aldehydo-L-arabinose [periplasm] + hydron [cytosol]. L-arabinose transport via proton antiport (periplasm), encoded by HMEHKHHG_02825.
- aldehydo-L-arabinose [periplasm] + ATP(4-) [cytosol] + H2O [cytosol] => ADP(3-) [cytosol] + aldehydo-L-arabinose [cytosol] + hydron [cytosol] + phosphate [cytosol]. L-arabinose transport via ABC system (periplasm) (EC 3.6.3.17), encoded by HMEHKHHG_02337 and HMEHKHHG_02335 and HMEHKHHG_02336.
- adenine [periplasm] + hydron [periplasm] <=> adenine [cytosol] + hydron [cytosol]. adenine transport via proton symport (reversible) (periplasm), encoded by HMEHKHHG_00023 or HMEHKHHG_00080 or HMEHKHHG_00034.
- 1-(5-hydroxy-2-oxo-2,3-dihydroimidazol-4-yl)urea [periplasm] + hydron [periplasm] <=> 1-(5-hydroxy-2-oxo-2,3-dihydroimidazol-4-yl)urea [cytosol] + hydron [cytosol]. allantoin transport in via proton symport (periplasm), encoded by HMEHKHHG_04132.
- L-asparagine [periplasm] + hydron [periplasm] <=> L-asparagine [cytosol] + hydron [cytosol]. L-asparagine reversible transport via proton symport (periplasm), encoded by HMEHKHHG_02905.
- alpha-L-fucose [periplasm] + hydron [periplasm] <=> alpha-L-fucose [cytosol] + hydron [cytosol]. L-fucose transport via proton symport (periplasm), encoded by HMEHKHHG_01231.
- galactarate(2-) [periplasm] + hydron [periplasm] <=> galactarate(2-) [cytosol] + hydron [cytosol]. D-galactarte transport via proton symport, reversible (periplasm), encoded by HMEHKHHG_01243 or HMEHKHHG_00732.
- acetate [periplasm] + hydron [periplasm] <=> acetate [cytosol] + hydron [cytosol]. acetate reversible transport via proton symport (periplasm), encoded by HMEHKHHG_04698.
- 2-dehydro-3-deoxy-D-gluconate [periplasm] + hydron [periplasm] <=> 2-dehydro-3-deoxy-D-gluconate [cytosol] + hydron [cytosol]. 2-dehydro-3-deoxy-D-gluconate transport via proton symport, reversible (periplasm), encoded by HMEHKHHG_00284.
- (R)-carnitine [periplasm] + hydron [periplasm] <=> (R)-carnitine [cytosol] + hydron [cytosol]. L-carnitine outward transport (H+ antiport), encoded by HMEHKHHG_05054.
- (S)-carnitine [periplasm] + hydron [periplasm] <=> (S)-carnitine [cytosol] + hydron [cytosol]. D-carnitine outward transport (H+ antiport), encoded by HMEHKHHG_05054.
- (S)-carnitine [cytosol] + (R)-carnitine [periplasm] => (S)-carnitine [periplasm] + (R)-carnitine [cytosol]. L-carnitine/D-carnitine antiporter (periplasm), encoded by HMEHKHHG_04667.
- ATP(4-) [cytosol] + (S)-carnitine [periplasm] + H2O [cytosol] => ADP(3-) [cytosol] + (S)-carnitine [cytosol] + hydron [cytosol] + phosphate [cytosol]. D-carnitine transport via ABC system (periplasm), encoded by HMEHKHHG_01360 and HMEHKHHG_01362 and HMEHKHHG_01361.
- (E)-4-(trimethylammonio)but-2-enoate [periplasm] + hydron [periplasm] <=> (E)-4-(trimethylammonio)but-2-enoate [cytosol] + hydron [cytosol]. cronobetaine outward transport (H+ antiport), encoded by HMEHKHHG_05054.
- hydron [periplasm] + phenylacetaldehyde [periplasm] <=> hydron [cytosol] + phenylacetaldehyde [cytosol]. phenylacetaldehyde reversible transport via proton symport (periplasm), no gene assigned.
- hydron [periplasm] + (S)-lactate [periplasm] <=> hydron [cytosol] + (S)-lactate [cytosol]. L-lactate reversible transport via proton symport (periplasm), encoded by HMEHKHHG_05356 or HMEHKHHG_00957.
- hydron [periplasm] + L-idonate [periplasm] <=> hydron [cytosol] + L-idonate [cytosol]. L-idonate transport via proton symport, reversible (periplasm) (EC 3.6.3), encoded by HMEHKHHG_04882.
- hydron [cytosol] + 3H-indole [cytosol] => hydron [periplasm] + 3H-indole [periplasm]. Indole transport via proton symport, irreversible (periplasm), encoded by (HMEHKHHG_00597 and HMEHKHHG_00599) and HMEHKHHG_00894.
- 2 hydron [periplasm] + succinate(2-) [periplasm] => 2 hydron [cytosol] + succinate(2-) [cytosol]. succinate transport via proton symport (2 H) (periplasm), encoded by HMEHKHHG_00345 or HMEHKHHG_04698.
- hydron [periplasm] + L-proline [periplasm] <=> hydron [cytosol] + L-proline [cytosol]. L-proline reversible transport via proton symport (periplasm), encoded by HMEHKHHG_05054 or HMEHKHHG_04246.
- D-fructofuranuronate [periplasm] + hydron [periplasm] <=> D-fructofuranuronate [cytosol] + hydron [cytosol]. D-fructuronate transport via proton symport, reversible (periplasm), encoded by HMEHKHHG_04850.
- D-glycerate [periplasm] + hydron [periplasm] <=> D-glycerate [cytosol] + hydron [cytosol]. D-glycerate transport via proton symport, reversible (periplasm), encoded by HMEHKHHG_00732 or HMEHKHHG_01243.
- L-glutamate(1-) [periplasm] + hydron [periplasm] <=> L-glutamate(1-) [cytosol] + hydron [cytosol]. L-glutamate transport via proton symport, reversible (periplasm), encoded by HMEHKHHG_05083.
- gamma-aminobutyric acid [cytosol] + L-glutamate(1-) [periplasm] <=> gamma-aminobutyric acid [periplasm] + L-glutamate(1-) [cytosol]. 4-aminobutyrate/glutamate antiport (periplasm), encoded by HMEHKHHG_02864.
- gamma-aminobutyric acid [periplasm] + hydron [periplasm] => gamma-aminobutyric acid [cytosol] + hydron [cytosol]. 4-aminobutyrate transport in via proton symport (periplasm), encoded by HMEHKHHG_01376.
- trans-3-coumarate [periplasm] + hydron [periplasm] <=> trans-3-coumarate [cytosol] + hydron [cytosol]. 3-hydroxycinnamic acid transport via proton symport, reversible (periplasm), encoded by HMEHKHHG_04288.
- hydron [periplasm] + L-histidine zwitterion [periplasm] <=> hydron [cytosol] + L-histidine zwitterion [cytosol]. L-histidine reversible transport via proton symport (periplasm), encoded by HMEHKHHG_04596.
- aldehydo-D-galacturonate [periplasm] + hydron [periplasm] <=> aldehydo-D-galacturonate [cytosol] + hydron [cytosol]. D-galacturonate transport via proton symport, reversible (periplasm), encoded by HMEHKHHG_00768.
- D-gluconate [periplasm] + hydron [periplasm] <=> D-gluconate [cytosol] + hydron [cytosol]. D-gluconate transport via proton symport, reversible (periplasm), encoded by HMEHKHHG_04850 or HMEHKHHG_00437 or HMEHKHHG_00459 or HMEHKHHG_04882.
- D-glucarate(2-) [periplasm] + hydron [periplasm] <=> D-glucarate(2-) [cytosol] + hydron [cytosol]. D-glucarate transport via proton symport, reversible (periplasm), encoded by HMEHKHHG_00732 or HMEHKHHG_01243.
- hydron [periplasm] + 3-phenylpropionate [periplasm] <=> hydron [cytosol] + 3-phenylpropionate [cytosol]. 3-phenylpropionate transport via proton symport, reversible (periplasm), encoded by HMEHKHHG_01525.
- D-glucopyranuronate [periplasm] + hydron [periplasm] <=> D-glucopyranuronate [cytosol] + hydron [cytosol]. D-glucuronate transport via proton symport, reversible (periplasm), encoded by HMEHKHHG_00284 or HMEHKHHG_00768.
- glycolate [periplasm] + hydron [periplasm] <=> glycolate [cytosol] + hydron [cytosol]. glycolate transport via proton symport, reversible (periplasm), encoded by HMEHKHHG_05356 or HMEHKHHG_00957.
- 3-(3-hydroxyphenyl)propanoate [periplasm] + hydron [periplasm] <=> 3-(3-hydroxyphenyl)propanoate [cytosol] + hydron [cytosol]. 3-(3-hydroxyphenyl)propionate transport via proton symport, reversible (periplasm), encoded by HMEHKHHG_04288.
- hydron [periplasm] + (R)-lactate [periplasm] <=> hydron [cytosol] + (R)-lactate [cytosol]. D-lactate transport via proton symport (periplasm), encoded by HMEHKHHG_05356 or HMEHKHHG_00957.
- hydron [periplasm] + L-phenylalanine zwitterion [periplasm] <=> hydron [cytosol] + L-phenylalanine zwitterion [cytosol]. L-phenylalanine reversible transport via proton symport (periplasm), encoded by HMEHKHHG_04050 or HMEHKHHG_04596.
- 5-dehydro-D-gluconate [periplasm] + hydron [periplasm] <=> 5-dehydro-D-gluconate [cytosol] + hydron [cytosol]. 5-Dehydro-D-gluconate transport via proton symport, reversible (periplasm), encoded by HMEHKHHG_04882.
- S-methyl-5-thio-D-ribofuranose [cytosol] + hydron [cytosol] => S-methyl-5-thio-D-ribofuranose [periplasm] + hydron [periplasm]. 5-Methylthio-D-ribose transport via proton symport (periplasm), no gene assigned.
- hydron [periplasm] + thymidine [periplasm] => hydron [cytosol] + thymidine [cytosol]. thymidine transport in via proton symport (periplasm), encoded by HMEHKHHG_01045 or HMEHKHHG_01718.
- 3-hydroxypropionate [cytosol] + hydron [cytosol] => 3-hydroxypropionate [periplasm] + hydron [periplasm]. 3-hydroxypropionate transport via proton symport (periplasm), no gene assigned.
- hydron [periplasm] + D-xylopyranose [periplasm] => hydron [cytosol] + D-xylopyranose [cytosol]. D-xylose transport in via proton symport (periplasm), encoded by HMEHKHHG_05195.
- N-(4-aminobenzoyl)-L-glutamate [periplasm] + hydron [periplasm] <=> N-(4-aminobenzoyl)-L-glutamate [cytosol] + hydron [cytosol]. p-aminobenzoyl glutamate:H+ symporter, encoded by HMEHKHHG_02991.
- hydron [periplasm] + thymidine [periplasm] <=> hydron [cytosol] + thymidine [cytosol]. thymidine transport in via proton symport (periplasm), encoded by GAP.
- hydron [periplasm] + xanthosine [periplasm] <=> hydron [cytosol] + xanthosine [cytosol]. Xanthosine transport via proton symport (periplasm), encoded by GAP.
- acetoacetate [periplasm] + hydron [periplasm] <=> acetoacetate [cytosol] + hydron [cytosol]. acetoacetate transport via proton symport  (periplasm), encoded by GAP.
- adenosine [periplasm] + hydron [periplasm] <=> adenosine [cytosol] + hydron [cytosol]. adenosine transport in via proton symport (periplasm), encoded by GAP.
- cytidine [periplasm] + hydron [periplasm] <=> cytidine [cytosol] + hydron [cytosol]. cytidine transport in via proton symport (periplasm), encoded by GAP.
- butyrate [periplasm] + hydron [periplasm] <=> butyrate [cytosol] + hydron [cytosol]. Butyrate transport via proton symport, reversible (periplasm), encoded by GAP.
- hydron [periplasm] + hexanoate [periplasm] <=> hydron [cytosol] + hexanoate [cytosol]. hexanoate transport via proton symport, reversible (periplasm), encoded by GAP.
- hydron [periplasm] + L-xylulose [periplasm] => hydron [cytosol] + L-xylulose [cytosol]. L-xylulose transport in via proton symport (periplasm), encoded by HMEHKHHG_05321 and HMEHKHHG_05322 and HMEHKHHG_05323.
- N-acetyl-beta-neuraminate [periplasm] + hydron [periplasm] => N-acetyl-beta-neuraminate [cytosol] + hydron [cytosol]. N-acetylneuraminate proton symport (periplasm), encoded by HMEHKHHG_00639.
- adenosine [periplasm] + hydron [periplasm] => adenosine [cytosol] + hydron [cytosol]. adenosine transport in via proton symport (periplasm), encoded by HMEHKHHG_01045 or HMEHKHHG_01718.
- L-aspartate(1-) [periplasm] + hydron [periplasm] => L-aspartate(1-) [cytosol] + hydron [cytosol]. L-aspartate transport in via proton symport (periplasm), encoded by HMEHKHHG_05083.
- L-aspartate(1-) [periplasm] + succinate(2-) [cytosol] <=> L-aspartate(1-) [cytosol] + succinate(2-) [periplasm]. succinate:aspartate antiporter (periplasm), encoded by HMEHKHHG_05015 or HMEHKHHG_05041 or HMEHKHHG_04002.
- L-aspartate(1-) [periplasm] <=> L-aspartate(1-) [cytosol]. L-aspartate uptake via facillitated diffusion, encoded by HMEHKHHG_03181.
- fumarate(2-) [periplasm] + succinate(2-) [cytosol] <=> fumarate(2-) [cytosol] + succinate(2-) [periplasm]. succinate:fumarate antiporter (periplasm), encoded by HMEHKHHG_05041 or HMEHKHHG_04002 or HMEHKHHG_05015.
- fumarate(2-) [periplasm] <=> fumarate(2-) [cytosol]. fumarate transport via diffusion in (periplasm), encoded by HMEHKHHG_03181.
- succinate(2-) [cytosol] + L-tartrate(2-) [periplasm] <=> succinate(2-) [periplasm] + L-tartrate(2-) [cytosol]. Tartrate/succinate antiporter (periplasm), encoded by HMEHKHHG_00867.
- 3 hydron [periplasm] + succinate(2-) [periplasm] => 3 hydron [cytosol] + succinate(2-) [cytosol]. Succintate transport via proton symport (3 H) (periplasm), encoded by HMEHKHHG_05041 or HMEHKHHG_05015.
- citrate(3-) [periplasm] + succinate(2-) [cytosol] => citrate(3-) [cytosol] + succinate(2-) [periplasm]. Citrate transport via succinate antiport (periplasm), encoded by HMEHKHHG_04011.
- citrate(3-) [cytosol] + hydron [periplasm] => citrate(3-) [periplasm] + hydron [cytosol]. citrate transport out via proton antiport (periplasm), no gene assigned.
- (S)-malate(2-) [periplasm] + succinate(2-) [cytosol] <=> (S)-malate(2-) [cytosol] + succinate(2-) [periplasm]. succinate:malate antiporter (periplasm), encoded by HMEHKHHG_05015 or HMEHKHHG_05041 or HMEHKHHG_04002.
- hydron [periplasm] + (S)-malate(2-) [cytosol] => hydron [cytosol] + (S)-malate(2-) [periplasm]. L-malate transport out via proton antiport (periplasm), no gene assigned.
- 2 hydron [periplasm] + (S)-malate(2-) [periplasm] => 2 hydron [cytosol] + (S)-malate(2-) [cytosol]. Malate transport via proton symport (2 H) (periplasm), encoded by HMEHKHHG_00345.
- 3 hydron [periplasm] + (S)-malate(2-) [periplasm] => 3 hydron [cytosol] + (S)-malate(2-) [cytosol]. Malate transport via proton symport (3 H) (periplasm), encoded by HMEHKHHG_05041 or HMEHKHHG_05015.
- succinate(2-) [cytosol] + D-tartrate(2-) [periplasm] <=> succinate(2-) [periplasm] + D-tartrate(2-) [cytosol]. succinate:D-tartrate antiporter (periplasm), encoded by HMEHKHHG_05041.
- succinate(2-) [periplasm] <=> succinate(2-) [cytosol]. succinate transport via diffusion in (periplasm), encoded by HMEHKHHG_03181.
- L-aspartate(1-) [periplasm] + 2 hydron [periplasm] => L-aspartate(1-) [cytosol] + 2 hydron [cytosol]. Aspartate transport via proton symport (2 H) (periplasm), encoded by HMEHKHHG_00345.
- L-aspartate(1-) [periplasm] + 3 hydron [periplasm] => L-aspartate(1-) [cytosol] + 3 hydron [cytosol]. L-asparate transport via proton symport (3 H) (periplasm), encoded by HMEHKHHG_05015 or HMEHKHHG_05041.
- 2'-deoxyguanosine [periplasm] + hydron [periplasm] => 2'-deoxyguanosine [cytosol] + hydron [cytosol]. deoxyguanosine transport in via proton symport (periplasm), encoded by HMEHKHHG_01045.
- 2'-deoxyinosine [periplasm] + hydron [periplasm] => 2'-deoxyinosine [cytosol] + hydron [cytosol]. deoxyinosine transport in via proton symport (periplasm), encoded by HMEHKHHG_01045.
- 2'-deoxyuridine [periplasm] + hydron [periplasm] => 2'-deoxyuridine [cytosol] + hydron [cytosol]. deoxyuridine transport in via proton symport (periplasm), encoded by HMEHKHHG_01718 or HMEHKHHG_01045.
- alpha-D-galactose [periplasm] + hydron [periplasm] => alpha-D-galactose [cytosol] + hydron [cytosol]. D-galactose transport in via proton symport (periplasm), encoded by HMEHKHHG_01066.
- fumarate(2-) [periplasm] + 2 hydron [periplasm] => fumarate(2-) [cytosol] + 2 hydron [cytosol]. Fumarate transport via proton symport (2 H) (periplasm), encoded by HMEHKHHG_00345.
- fumarate(2-) [periplasm] + 3 hydron [periplasm] => fumarate(2-) [cytosol] + 3 hydron [cytosol]. Fumarate transport via proton symport (3 H) (periplasm), encoded by HMEHKHHG_05015 or HMEHKHHG_05041 or HMEHKHHG_04002.
- cytosine [periplasm] + hydron [periplasm] => cytosine [cytosol] + hydron [cytosol]. cytosine transport in via proton symport (periplasm), encoded by HMEHKHHG_04306.
- cyanate [periplasm] + hydron [periplasm] => cyanate [cytosol] + hydron [cytosol]. Cyanate transport via proton symport (periplasm), encoded by HMEHKHHG_04300.
- cytidine [periplasm] + hydron [periplasm] => cytidine [cytosol] + hydron [cytosol]. cytidine transport in via proton symport (periplasm), encoded by HMEHKHHG_01718 or HMEHKHHG_01045.
- 2'-deoxyadenosine [periplasm] + hydron [periplasm] => 2'-deoxyadenosine [cytosol] + hydron [cytosol]. deoxyadenosine transport in via proton symport (periplasm), encoded by HMEHKHHG_01718 or HMEHKHHG_01045.
- 2'-deoxycytidine [periplasm] + hydron [periplasm] => 2'-deoxycytidine [cytosol] + hydron [cytosol]. deoxycytidine transport in via proton symport (periplasm), encoded by HMEHKHHG_01718 or HMEHKHHG_01045.
- cadaverine(2+) [cytosol] + hydron [periplasm] + L-lysinium(1+) [periplasm] => cadaverine(2+) [periplasm] + hydron [cytosol] + L-lysinium(1+) [cytosol]. Lysine/Cadaverine antiporter (periplasm), encoded by HMEHKHHG_05032.
- hydron [periplasm] + L-lysinium(1+) [cytosol] => hydron [cytosol] + L-lysinium(1+) [periplasm]. L-lysine transport out via proton antiport (cytoplasm to periplasm), encoded by HMEHKHHG_01099 or HMEHKHHG_03705.
- ATP(4-) [cytosol] + H2O [cytosol] + L-lysinium(1+) [periplasm] => ADP(3-) [cytosol] + hydron [cytosol] + L-lysinium(1+) [cytosol] + phosphate [cytosol]. L-lysine transport via ABC system (periplasm) (EC 3.6.3.21), encoded by HMEHKHHG_01792 and HMEHKHHG_01794 and HMEHKHHG_01790 and HMEHKHHG_01793.
- hydron [periplasm] + L-lysinium(1+) [periplasm] => hydron [cytosol] + L-lysinium(1+) [cytosol]. L-lysine transport in via proton symport (periplasm), encoded by HMEHKHHG_01937.
- enterobactin [cytosol] + hydron [periplasm] => enterobactin [periplasm] + hydron [cytosol]. enterochelin transport (secretion), encoded by HMEHKHHG_04033.
- hydron [periplasm] + 1,4-butanediammonium [periplasm] => hydron [cytosol] + 1,4-butanediammonium [cytosol]. putrescine transport in via proton symport, encoded by HMEHKHHG_03937 or HMEHKHHG_03032 or HMEHKHHG_02154.
- L-ornithinium(1+) [cytosol] + 1,4-butanediammonium [periplasm] <=> L-ornithinium(1+) [periplasm] + 1,4-butanediammonium [cytosol]. putrescine/ornithine antiporter (periplasm), encoded by HMEHKHHG_03937.
- ATP(4-) [cytosol] + H2O [cytosol] + L-ornithinium(1+) [periplasm] => ADP(3-) [cytosol] + hydron [cytosol] + L-ornithinium(1+) [cytosol] + phosphate [cytosol]. ornithine transport via ABC system (periplasm) (EC 3.6.3.21), encoded by HMEHKHHG_01793 and HMEHKHHG_01792 and HMEHKHHG_01794 and HMEHKHHG_01790.
- L-argininium(1+) [periplasm] + L-ornithinium(1+) [cytosol] <=> L-argininium(1+) [cytosol] + L-ornithinium(1+) [periplasm]. arginine/ornithine antiporter (periplasm), encoded by HMEHKHHG_02714.
- agmatinium(2+) [cytosol] + L-argininium(1+) [periplasm] <=> agmatinium(2+) [periplasm] + L-argininium(1+) [cytosol]. Arginine/agmatine antiport (periplasm), encoded by HMEHKHHG_05049.
- L-argininium(1+) [cytosol] + hydron [periplasm] => L-argininium(1+) [periplasm] + hydron [cytosol]. L-arginine transport out via proton antiport (cytoplasm to periplasm), encoded by HMEHKHHG_01099.
- L-argininium(1+) [periplasm] + ATP(4-) [cytosol] + H2O [cytosol] => ADP(3-) [cytosol] + L-argininium(1+) [cytosol] + hydron [cytosol] + phosphate [cytosol]. L-arginine transport via ABC system (periplasm) (EC 3.6.3.21), encoded by (HMEHKHHG_01792 and HMEHKHHG_01794 and HMEHKHHG_01790 and HMEHKHHG_01793) or (HMEHKHHG_03715 and HMEHKHHG_03719 and HMEHKHHG_03716 and HMEHKHHG_03717 and HMEHKHHG_03718).
- hydron [periplasm] + (R)-lipoic acid [periplasm] => hydron [cytosol] + (R)-lipoic acid [cytosol]. Lipoate transport via proton symport (periplasm), no gene assigned.
- hydron [periplasm] + shikimate [periplasm] => hydron [cytosol] + shikimate [cytosol]. shikimate transport in via proton symport (periplasm), encoded by HMEHKHHG_02187.
- hydron [periplasm] + melibiose [periplasm] => hydron [cytosol] + melibiose [cytosol]. melibiose transport in via symport (periplasm), encoded by HMEHKHHG_05044 or HMEHKHHG_04298.
- hydron [periplasm] + melibiose [cytosol] => hydron [cytosol] + melibiose [periplasm]. melibiose transport in via antiport (periplasm), encoded by HMEHKHHG_02825.
- hydron [periplasm] + L-rhamnopyranose [periplasm] => hydron [cytosol] + L-rhamnopyranose [cytosol]. L-rhamnose transport via proton symport (periplasm), encoded by HMEHKHHG_00282.
- hydron [periplasm] + inosine [periplasm] => hydron [cytosol] + inosine [cytosol]. inosine transport in via proton symport (periplasm), encoded by HMEHKHHG_01045 or HMEHKHHG_01718.
- hydron [periplasm] + inosine [cytosol] => hydron [cytosol] + inosine [periplasm]. inosine transport out via proton antiport (perisplasm), encoded by HMEHKHHG_00032.
- hydron [periplasm] + L-lyxopyranose [periplasm] => hydron [cytosol] + L-lyxopyranose [cytosol]. L-Lyxose transport via proton symport (periplasm), encoded by HMEHKHHG_00282.
- hydron [periplasm] + lactose [cytosol] => hydron [cytosol] + lactose [periplasm]. Lactose transport via proton aniport (periplasm), encoded by HMEHKHHG_02825 or HMEHKHHG_01923 or HMEHKHHG_04634.
- hydron [periplasm] + lactose [periplasm] => hydron [cytosol] + lactose [cytosol]. Lactose transport via proton symport (periplasm), encoded by HMEHKHHG_04298.
- D-glucopyranose [periplasm] + hydron [periplasm] => D-glucopyranose [cytosol] + hydron [cytosol]. D-glucose transport in via proton symport (periplasm), encoded by HMEHKHHG_01066.
- hydron [periplasm] + 7H-xanthine [periplasm] => hydron [cytosol] + 7H-xanthine [cytosol]. xanthine transport in via proton symport (periplasm), encoded by HMEHKHHG_01138 or HMEHKHHG_00023 or HMEHKHHG_01133.
- 7H-xanthine [periplasm] <=> 7H-xanthine [cytosol]. xanthine reversible transport (periplasm), no gene assigned.
- guanine [periplasm] + hydron [periplasm] => guanine [cytosol] + hydron [cytosol]. guanine transport in via proton symport (periplasm), encoded by HMEHKHHG_00023.
- guanine [periplasm] <=> guanine [cytosol]. Guanine transport via diffusion (periplasm), encoded by HMEHKHHG_01136 or HMEHKHHG_05098.
- formate [periplasm] + hydron [periplasm] => formate [cytosol] + hydron [cytosol]. formate transport via proton symport (uptake only, periplasm), encoded by HMEHKHHG_03658 or HMEHKHHG_01626.
- formate [cytosol] => formate [periplasm]. formate transport via diffusion (cytoplasm to periplasm), encoded by HMEHKHHG_03658 or HMEHKHHG_01626.
- hydron [periplasm] + manganese(2+) [periplasm] => hydron [cytosol] + manganese(2+) [cytosol]. manganese (Mn+2) transport in via proton symport (periplasm), encoded by HMEHKHHG_01719.
- manganese(2+) [cytosol] => manganese(2+) [periplasm]. manganese transport in via permease (no H+), encoded by HMEHKHHG_02491.
- hydron [periplasm] + L-homoserine [cytosol] => hydron [cytosol] + L-homoserine [periplasm]. L-homoserineserine efflux via proton symport, encoded by HMEHKHHG_03814 or HMEHKHHG_00196.
- hydron [periplasm] + uracil [periplasm] => hydron [cytosol] + uracil [cytosol]. uracil transport in via proton symport (periplasm), encoded by HMEHKHHG_01621 or HMEHKHHG_03412.
- uracil [cytosol] => uracil [periplasm]. uracil export via facillitated diffusion (periplasm), no gene assigned.
- guanosine [periplasm] + hydron [periplasm] => guanosine [cytosol] + hydron [cytosol]. guanosine transport in via proton symport (periplasm), encoded by HMEHKHHG_01045.
- guanosine [cytosol] + hydron [periplasm] => guanosine [periplasm] + hydron [cytosol]. guanosine transport out via proton antiport (periplasm), encoded by HMEHKHHG_00032.
- 2,3-diaminopropionate [periplasm] + hydron [periplasm] => 2,3-diaminopropionate [cytosol] + hydron [cytosol]. 2,3-diaminopropionate transport in via proton symport, no gene assigned.
- glycine betaine [periplasm] + hydron [periplasm] => glycine betaine [cytosol] + hydron [cytosol]. Glycine betaine transport via proton symport (periplasm), encoded by HMEHKHHG_02512 or HMEHKHHG_05054.
- glycine betaine [cytosol] + hydron [periplasm] => glycine betaine [periplasm] + hydron [cytosol]. Glycine betaine transport via proton antiport (periplasm), encoded by HMEHKHHG_02300.
- ATP(4-) [cytosol] + glycine betaine [periplasm] + H2O [cytosol] => ADP(3-) [cytosol] + glycine betaine [cytosol] + hydron [cytosol] + phosphate [cytosol]. Glycine betaine transport via ABC system (periplasm), encoded by (HMEHKHHG_01961 and HMEHKHHG_01963 and HMEHKHHG_01962 and HMEHKHHG_01964) or (HMEHKHHG_01362 and HMEHKHHG_01360 and HMEHKHHG_01361).
- D-galactonate [periplasm] + hydron [periplasm] => D-galactonate [cytosol] + hydron [cytosol]. D-galactonate transport via proton symport (periplasm), encoded by HMEHKHHG_00058.
- hydron [periplasm] + D-serine [periplasm] => hydron [cytosol] + D-serine [cytosol]. D-serine transport in via proton symport (periplasm), encoded by HMEHKHHG_04934.
- hydron [periplasm] + L-threonine zwitterion [cytosol] => hydron [cytosol] + L-threonine zwitterion [periplasm]. L-threonine efflux transport via proton antiport (periplasm), encoded by HMEHKHHG_03814 or HMEHKHHG_00195.
- ATP(4-) [cytosol] + H2O [cytosol] + L-threonine zwitterion [periplasm] => ADP(3-) [cytosol] + hydron [cytosol] + phosphate [cytosol] + L-threonine zwitterion [cytosol]. L-threonine transport via ABC system (periplasm), encoded by HMEHKHHG_00419 and HMEHKHHG_00420 and HMEHKHHG_00415 and HMEHKHHG_00418 and HMEHKHHG_00421.
- sodium(1+) [periplasm] + L-threonine zwitterion [periplasm] => sodium(1+) [cytosol] + L-threonine zwitterion [cytosol]. L-threonine  via sodium symport (periplasm), encoded by HMEHKHHG_00772.
- hydron [periplasm] + L-threonine zwitterion [periplasm] => hydron [cytosol] + L-threonine zwitterion [cytosol]. L-threonine reversible transport via proton symport (periplasm), encoded by HMEHKHHG_00742.
- 2 hydron [periplasm] + orotate [periplasm] => 2 hydron [cytosol] + orotate [cytosol]. Orotate transport via proton symport (2 H) (periplasm), encoded by HMEHKHHG_00345.
- 2 hydron [periplasm] + (R)-malate(2-) [periplasm] => 2 hydron [cytosol] + (R)-malate(2-) [cytosol]. D-Malate transport via proton symport (2 H) (periplasm), encoded by HMEHKHHG_00345.
- choline [periplasm] + hydron [periplasm] => choline [cytosol] + hydron [cytosol]. choline transport via proton symport (periplasm), encoded by HMEHKHHG_04333 or HMEHKHHG_02512.
- choline [cytosol] + hydron [periplasm] => choline [periplasm] + hydron [cytosol]. choline transport via proton antiport (periplasm), encoded by HMEHKHHG_02300.
- ATP(4-) [cytosol] + choline [periplasm] + H2O [cytosol] => ADP(3-) [cytosol] + choline [cytosol] + hydron [cytosol] + phosphate [cytosol]. choline transport via ABC system (periplasm), encoded by HMEHKHHG_01963 and HMEHKHHG_01964 and HMEHKHHG_01961 and HMEHKHHG_01962.
- L-phenylalanine zwitterion [cytosol] => L-phenylalanine zwitterion [periplasm]. L-phenylalanine transport out (periplasm), encoded by HMEHKHHG_02884.
- L-tyrosine [cytosol] => L-tyrosine [periplasm]. L-tyrosine transport out (periplasm), encoded by HMEHKHHG_02884.
- L-tryptophan zwitterion [cytosol] => L-tryptophan zwitterion [periplasm]. L-tryptophan transport out (periplasm), encoded by HMEHKHHG_02884.